AGORA2 Enterococcus faecium E1039: Fatty acid oxidation
Organism: Enterococcus faecium E1039
14 reactions and 9 genes.

1. O-Acylcarnitine acylhydrolase (ACAH)
   Water + O-Acylcarnitine <-> R total + L-Carnitine + proton  (cytosol)
   Genes: EFME1039_RS06820

2. Acetyl Coenzyme A Acp Transacylase (ACOATA), EC 2.3.1.38
   acyl carrier protein + Acetyl-CoA <-> Acetyl-ACP + Coenzyme A  (cytosol)
   Genes: EFME1039_RS13005 and EFME1039_RS12985

3. fatty-acid-CoA thioesterase (hexadecanoate) (FACOAE160), EC 3.1.2.2, 3.1.2.22
   Water + Palmitoyl-CoA (n-C16:0CoA) -> Coenzyme A + proton + Hexadecanoate (n-C16:0)  (cytosol)
   Genes: WP_002289317.1

4. fatty-acid-CoA thioesterase (octadecanoate) (FACOAE180), EC 3.1.2.2
   Water + Stearoyl-CoA (n-C18:0CoA) -> Coenzyme A + proton + octadecanoate (n-C18:0)  (cytosol)
   Genes: WP_002289317.1

5. fatty-acid-CoA thioesterase (octadecenoate) (FACOAE181)
   Water + Octadecenoyl-CoA (n-C18:1CoA) -> Coenzyme A + proton + octadecenoate (n-C18:1)  (cytosol)
   Genes: WP_002289317.1

6. Palmitoyl Coenzyme A Hydrolase (HMR_0350), EC 3.1.2.2
   Water + alpha-Linolenoyl-CoA -> Coenzyme A + proton + alpha-linolenate  (cytosol)
   Genes: WP_002289317.1

7. Palmitoyl Coenzyme A Hydrolase (HMR_0362), EC 3.1.2.2
   Water + timnodonyl coenzyme A -> Coenzyme A + proton + timnodonic acid C20:5, n-3  (cytosol)
   Genes: WP_002289317.1

8. Palmitoyl Coenzyme A Hydrolase (HMR_0378), EC 3.1.2.2
   cervonyl coenzyme A + Water -> Coenzyme A + cervonic acid, C22:6 n-3 + proton  (cytosol)
   Genes: WP_002289317.1

9. Palmitoyl Coenzyme A Hydrolase (HMR_0398), EC 3.1.2.2
   Water + linoleic coenzyme A -> Coenzyme A + proton + linoleate  (cytosol)
   Genes: WP_002289317.1

10. Palmitoyl Coenzyme A Hydrolase (HMR_0402), EC 3.1.2.2
   Water + gamma-linolenoyl-CoA(4-) -> Coenzyme A + proton + gamma-linolenate  (cytosol)
   Genes: WP_002289317.1

11. Palmitoyl Coenzyme A Hydrolase (HMR_0406), EC 3.1.2.2
   dihomo-gamma-linolenyl coenzyme A + Water -> Coenzyme A + dihomo-gamma-linolenic acid (n-6) + proton  (cytosol)
   Genes: WP_002289317.1

12. Palmitoyl Coenzyme A Hydrolase (HMR_0410), EC 3.1.2.2
   arachidonoyl-CoA(4-) + Water -> arachidonate + Coenzyme A + proton  (cytosol)
   Genes: WP_002289317.1

13. Malonyl Coenzyme A-Acp Transacylase (MCOATA), EC 2.3.1.85
   acyl carrier protein + Malonyl-CoA <-> Coenzyme A + Malonyl-[acyl-carrier protein]  (cytosol)
   Genes: WP_002287616.1 or EFME1039_RS14405 or EFME1039_RS12995

14. Palmitoyl-CoA:retinol O-acyltransferase (PCOAAT)
   O2 + Palmitoyl-CoA (n-C16:0CoA) + All-trans-Retinol -> Retinyl Palmitate + Coenzyme A + Water  (cytosol)
   Genes: pta or EFME1039_RS10335